One subsystem of Gut microbiome atlas model msp_0777, a genome-scale metabolic model of Clostridiales bacterium RUG303 & RUG439 & RUG453 / Firmicutes bacterium CAG:129 (metagenomic species pangenome msp_0777): 11 reactions.
The model file names no subsystems; reactions are grouped by the subsystem or pathway that their identifiers have in BiGG, VMH, KEGG or MetaCyc, so a group may be only a fragment of its pathway.

1. ATP:D-ribose 5-phosphotransferase, EC 2.7.1.15
   ATP + D-Ribose → ADP + ribose-5-phosphate  (cytosol)

2. ATP:D-ribose-5-phosphate pyrophosphotransferase, EC 2.7.6.1
   ATP + ribose-5-phosphate → AMP + PRPP  (cytosol)

3. D-Ribose-5-phosphate ketol-isomerase, EC 5.3.1.6
   ribose-5-phosphate ⇌ D-Ribulose5-phosphate  (cytosol)

4. D-Ribulose-5-phosphate 3-epimerase, EC 5.1.3.1
   D-Ribulose5-phosphate ⇌ D-Xylulose5-phosphate  (cytosol)

5. D-Xylulose 5-phosphate D-glyceraldehyde-3-phosphate-lyase, EC 4.1.2.9
   Phosphate + H+ + D-Xylulose5-phosphate → H2O + Glyceraldehyde3-phosphate + Acetylphosphate  (cytosol)

6. 2-Deoxy-D-ribose-5-phosphate acetaldehyde-lyase, EC 4.1.2.4
   deoxyribose-5-phosphate ⇌ Acetaldehyde + Glyceraldehyde3-phosphate  (cytosol)

7. Sedoheptulose-7-phosphate:D-glyceraldehyde-3-phosphate, EC 2.2.1.1
   Glyceraldehyde3-phosphate + Sedoheptulose7-phosphate → ribose-5-phosphate + D-Xylulose5-phosphate  (cytosol)

8. D-Ribose 1,5-phosphomutase, EC 5.4.2.2, 5.4.2.7
   Ribose 1-phosphate ⇌ ribose-5-phosphate  (cytosol)

9. ATP:2-dehydro-3-deoxy-D-gluconate 6-phosphotransferase, EC 2.7.1.45
   ATP + 2-keto-3-deoxygluconate → ADP + 2-Keto-3-deoxy-6-phosphogluconate  (cytosol)

10. Deoxyribokinase, EC 2.7.1.15
   ADP + deoxyribose-5-phosphate ⇌ ATP + Thyminose  (cytosol)

11. glycerate kinase, EC 2.7.1.31
   ATP + Glycerate → ADP + 2-Phospho-D-glycerate  (cytosol)

Subsystem: Pentose phosphate pathway